One subsystem of EMBL GEMs Treponema vincentii F0403, a genome-scale metabolic model of Treponema vincentii F0403: 85 reactions and 25 genes.
The model file names no subsystems; reactions are grouped by the subsystem or pathway that their identifiers have in BiGG, VMH, KEGG or MetaCyc, so a group may be only a fragment of its pathway.

reaction | equation | compartment | EC | gene rule | PMID
1,2 diacylglycerol transport via flipping (periplasm to cytoplasm, n-C14:0) | 1,2-Diacyl-sn-glycerol (ditetradecanoyl, n-C14:0) [periplasm] -> 1,2-Diacyl-sn-glycerol (ditetradecanoyl, n-C14:0) [cytosol] | several | - | - | -
2,3-diaminopropionate transport in via proton symport | 2,3-diaminopropionate [periplasm] + H+ [periplasm] -> 2,3-diaminopropionate [cytosol] + H+ [cytosol] | several | - | - | -
2-Acyl-sn-glycero-3-phosphatidate (n-C12:0) transporter via facilitated diffusion (periplasm) | 2-dodecanoyl-sn-glycerol 3-phosphate [periplasm] -> 2-dodecanoyl-sn-glycerol 3-phosphate [cytosol] | several | - | - | -
2-Acyl-sn-glycero-3-phosphatidate (n-C18:1) transporter via facilitated diffusion (periplasm) | 2-octadec-11-enoyl-sn-glycerol 3-phosphate [periplasm] -> 2-octadec-11-enoyl-sn-glycerol 3-phosphate [cytosol] | several | - | - | -
2-Acyl-sn-glycero-3-phosphoethanolamine (n-C12:0) transporter via facilitated diffusion (periplasm) | 2-Acyl-sn-glycero-3-phosphoethanolamine (n-C12:0) [periplasm] -> 2-Acyl-sn-glycero-3-phosphoethanolamine (n-C12:0) [cytosol] | several | - | - | -
2-Acyl-sn-glycero-3-phosphoethanolamine (n-C14:0) transporter via facilitated diffusion (periplasm) | 2-Acyl-sn-glycero-3-phosphoethanolamine (n-C14:0) [periplasm] -> 2-Acyl-sn-glycero-3-phosphoethanolamine (n-C14:0) [cytosol] | several | - | - | -
2-Acyl-sn-glycero-3-phosphoethanolamine (n-C14:1) transporter via facilitated diffusion (periplasm) | 2-Acyl-sn-glycero-3-phosphoethanolamine (n-C14:1) [periplasm] -> 2-Acyl-sn-glycero-3-phosphoethanolamine (n-C14:1) [cytosol] | several | - | - | -
2-Acyl-sn-glycero-3-phosphoethanolamine (n-C16:0) transporter via facilitated diffusion (periplasm) | 2-Acyl-sn-glycero-3-phosphoethanolamine (n-C16:0) [periplasm] -> 2-Acyl-sn-glycero-3-phosphoethanolamine (n-C16:0) [cytosol] | several | - | - | -
2-Acyl-sn-glycero-3-phosphoethanolamine (n-C16:1) transporter via facilitated diffusion (periplasm) | 2-Acyl-sn-glycero-3-phosphoethanolamine (n-C16:1) [periplasm] -> 2-Acyl-sn-glycero-3-phosphoethanolamine (n-C16:1) [cytosol] | several | - | - | -
2-Acyl-sn-glycero-3-phosphoethanolamine (n-C18:0) transporter via facilitated diffusion (periplasm) | 2-Acyl-sn-glycero-3-phosphoethanolamine (n-C18:0) [periplasm] -> 2-Acyl-sn-glycero-3-phosphoethanolamine (n-C18:0) [cytosol] | several | - | - | -
2-Acyl-sn-glycero-3-phosphoethanolamine (n-C18:1) transporter via facilitated diffusion (periplasm) | 2-Acyl-sn-glycero-3-phosphoethanolamine (n-C18:1) [periplasm] -> 2-Acyl-sn-glycero-3-phosphoethanolamine (n-C18:1) [cytosol] | several | - | - | -
2-Acyl-sn-glycero-3-phosphoglycerol (n-C12:0) transporter via facilitated diffusion (periplasm) | 2-Acyl-sn-glycero-3-phosphoglycerol (n-C12:0) [periplasm] -> 2-Acyl-sn-glycero-3-phosphoglycerol (n-C12:0) [cytosol] | several | - | - | -
2-Acyl-sn-glycero-3-phosphoglycerol (n-C14:0) transporter via facilitated diffusion (periplasm) | 2-Acyl-sn-glycero-3-phosphoglycerol (n-C14:0) [periplasm] -> 2-Acyl-sn-glycero-3-phosphoglycerol (n-C14:0) [cytosol] | several | - | - | -
2-Acyl-sn-glycero-3-phosphoglycerol (n-C14:1) transporter via facilitated diffusion (periplasm) | 2-Acyl-sn-glycero-3-phosphoglycerol (n-C14:1) [periplasm] -> 2-Acyl-sn-glycero-3-phosphoglycerol (n-C14:1) [cytosol] | several | - | - | -
2-Acyl-sn-glycero-3-phosphoglycerol (n-C16:0) transporter via facilitated diffusion (periplasm) | 2-Acyl-sn-glycero-3-phosphoglycerol (n-C16:0) [periplasm] -> 2-Acyl-sn-glycero-3-phosphoglycerol (n-C16:0) [cytosol] | several | - | - | -
2-Acyl-sn-glycero-3-phosphoglycerol (n-C16:1) transporter via facilitated diffusion (periplasm) | 2-Acyl-sn-glycero-3-phosphoglycerol (n-C16:1) [periplasm] -> 2-Acyl-sn-glycero-3-phosphoglycerol (n-C16:1) [cytosol] | several | - | - | -
2-Acyl-sn-glycero-3-phosphoglycerol (n-C18:0) transporter via facilitated diffusion (periplasm) | 2-Acyl-sn-glycero-3-phosphoglycerol (n-C18:0) [periplasm] -> 2-Acyl-sn-glycero-3-phosphoglycerol (n-C18:0) [cytosol] | several | - | - | -
2-Acyl-sn-glycero-3-phosphoglycerol (n-C18:1) transporter via facilitated diffusion (periplasm) | 2-Acyl-sn-glycero-3-phosphoglycerol (n-C18:1) [periplasm] -> 2-Acyl-sn-glycero-3-phosphoglycerol (n-C18:1) [cytosol] | several | - | - | -
2-oxobutanoate transport out via proton symport (periplasm) | 2-Oxobutanoate [cytosol] + H+ [cytosol] -> H+ [periplasm] + 2-Oxobutanoate [periplasm] | several | - | - | -
3,4DHBZ1t LPAREN pp RPAREN | H+ [periplasm] + 3,4-Dihydroxybenzoate [periplasm] <-> H+ [cytosol] + 3,4-Dihydroxybenzoate [cytosol] | several | - | - | -
H+/Isovalerate symport (periplasm) | H+ [periplasm] + 3-Methylbutanoic acid [periplasm] -> H+ [cytosol] + 3-Methylbutanoic acid [cytosol] | several | - | - | -
4-hydroxybenzoaldehyde transport in via proton symport  (periplasm) | H+ [periplasm] + 4-Hydroxybenzaldehyde [periplasm] -> H+ [cytosol] + 4-Hydroxybenzaldehyde [cytosol] | several | - | - | -
Na+/Acetate symport (periplasm) | Acetate [periplasm] + Sodium [periplasm] <-> Acetate [cytosol] + Sodium [cytosol] | several | - | - | -
Adenine transport via proton symport (reversible) (periplasm) | Adenine [periplasm] + H+ [periplasm] <-> Adenine [cytosol] + H+ [cytosol] | several | - | HMPREF1222_RS08380 [WP_006188402_1] | -
D-alanyl-D-alanine (DalaDala) transport via ABC system (periplasm) | ATP [cytosol] + H2O [cytosol] + D-Alanyl-D-alanine [periplasm] -> ADP [cytosol] + D-Alanyl-D-alanine [cytosol] + H+ [cytosol] + Phosphate [cytosol] | several | - | - | -
L-alanine transport in via sodium symport (periplasm) | L-Alanine [periplasm] + Sodium [periplasm] -> L-Alanine [cytosol] + Sodium [cytosol] | several | - | HMPREF1222_RS08445 [WP_016519041_1] | -
L-aspartate transport in via proton symport (periplasm) | L-Aspartate [periplasm] + H+ [periplasm] -> L-Aspartate [cytosol] + H+ [cytosol] | several | - | HMPREF1222_RS02585 [WP_038076442_1] | -
Benzaldehyde transport in via proton symport (periplasm) | H+ [periplasm] + Benzaldehyde [periplasm] -> H+ [cytosol] + Benzaldehyde [cytosol] | several | - | - | -
L-Cysteinylglycine (Cys-Gly) transport via ABC system (periplasm) | ATP [cytosol] + H2O [cytosol] + Cys-Gly [periplasm] -> ADP [cytosol] + Cys-Gly [cytosol] + H+ [cytosol] + Phosphate [cytosol] | several | - | - | -
Chitobiose transport via PEP:Pyr PTS (periplasm) | Phosphoenolpyruvate [cytosol] + N,N'-diacetylchitobiose [periplasm] -> Diacetylchitobiose-6-phosphate [cytosol] + Pyruvate [cytosol] | several | - | ptsP [WP_016519212_1] | -
CO2 transporter via diffusion (periplasm) | CO2 [periplasm] <-> CO2 [cytosol] | several | - | none (spontaneous) | -
L-cysteine export via facilitated transport | L-Cysteine [cytosol] -> L-Cysteine [periplasm] | several | - | HMPREF1222_RS08615 [WP_016519070_1] | -
D-alanine transport in via proton symport (periplasm) | D-Alanine [periplasm] + H+ [periplasm] -> D-Alanine [cytosol] + H+ [cytosol] | several | - | - | -
Fatty-acid--CoA ligase (isobutanoate transport via vectoral Co-A coupling) | ATP [cytosol] + CoA [cytosol] + H+ [periplasm] + Isobutyrate [periplasm] -> AMP [cytosol] + H+ [cytosol] + Diphosphate [cytosol] + Isobutyryl-CoA [cytosol] | several | - | HMPREF1222_RS00340 [WP_016517717_1] | -
Fatty-acid--CoA ligase (butanoate transport via vectoral Co-A coupling) | ATP [cytosol] + CoA [cytosol] + Butyrate (n-C4:0) [periplasm] + H+ [periplasm] -> AMP [cytosol] + Butanoyl-CoA [cytosol] + H+ [cytosol] + Diphosphate [cytosol] | several | - | HMPREF1222_RS00340 [WP_016517717_1] | -
Fatty-acid--CoA ligase (isovalerate transport via vectoral Co-A coupling) | ATP [cytosol] + CoA [cytosol] + H+ [periplasm] + 3-Methylbutanoic acid [periplasm] -> AMP [cytosol] + H+ [cytosol] + Diphosphate [cytosol] + Isovaleryl-CoA [cytosol] | several | - | HMPREF1222_RS00340 [WP_016517717_1] | -
D-galactose transport via ABC system (periplasm) | ATP [cytosol] + H2O [cytosol] + D-Galactose [periplasm] -> ADP [cytosol] + D-Galactose [cytosol] + H+ [cytosol] + Phosphate [cytosol] | several | 3.6.3.17 | HMPREF1222_RS11220 [WP_016519496_1] and HMPREF1222_RS11225 [WP_016519497_1] and HMPREF1222_RS11230 [WP_016519498_1] | -
D-glucose transport via ABC system (periplasm) | ATP [cytosol] + H2O [cytosol] + D-Glucose [periplasm] -> ADP [cytosol] + D-Glucose [cytosol] + H+ [cytosol] + Phosphate [cytosol] | several | 3.6.3.17 | (HMPREF1222_RS11220 [WP_016519496_1] and HMPREF1222_RS11225 [WP_016519497_1] and HMPREF1222_RS11230 [WP_016519498_1]) or (HMPREF1222_RS00040 [WP_016517656_1] and HMPREF1222_RS00805 [WP_016517801_1] and HMPREF1222_RS03455 [WP_016518221_1] and WP_016519486.1) | -
L-glutamate transport via proton symport, reversible (periplasm) | L-Glutamate [periplasm] + H+ [periplasm] <-> L-Glutamate [cytosol] + H+ [cytosol] | several | - | HMPREF1222_RS02585 [WP_038076442_1] | -
Na+/glutamate symport (periplasm) | L-Glutamate [periplasm] + Sodium [periplasm] -> L-Glutamate [cytosol] + Sodium [cytosol] | several | - | gltS [WP_016518239_1] | -
Glycerol transport via channel (periplasm) | Glycerol [cytosol] <-> Glycerol [periplasm] | several | - | none (spontaneous) | -
Glycine transport in via sodium symport (periplasm) | Glycine [periplasm] + Sodium [periplasm] -> Glycine [cytosol] + Sodium [cytosol] | several | - | HMPREF1222_RS08445 [WP_016519041_1] | -
H2O transport via diffusion (periplasm) | H2O [periplasm] <-> H2O [cytosol] | several | - | none (spontaneous) | -
H2s transport (periplasm) | Hydrogen sulfide [cytosol] -> Hydrogen sulfide [periplasm] | several | - | none (spontaneous) | -
L-leucine reversible transport via proton symport (periplasm) | H+ [periplasm] + L-Leucine [periplasm] <-> H+ [cytosol] + L-Leucine [cytosol] | several | - | - | -
L-lysine transport in via proton symport (periplasm) | H+ [periplasm] + L-Lysine [periplasm] -> H+ [cytosol] + L-Lysine [cytosol] | several | - | - | -
Melibiose transport in via symport (periplasm) | H+ [periplasm] + Melibiose [periplasm] -> H+ [cytosol] + Melibiose [cytosol] | several | - | HMPREF1222_RS06285 [WP_006187745_1] | -
Methanol reversible transport via diffusion (periplasm) | Methanol [periplasm] <-> Methanol [cytosol] | several | - | none (spontaneous) | -
Manganese (Mn+2) transport in via proton symport (periplasm) | H+ [periplasm] + Mn2+ [periplasm] -> H+ [cytosol] + Mn2+ [cytosol] | several | - | HMPREF1222_RS02775 [WP_006189282_1] and HMPREF1222_RS02785 [WP_016518122_1] and HMPREF1222_RS02795 [WP_016518123_1] | -
Nitrate transport in via proton symport (periplasm) | H+ [periplasm] + Nitrate [periplasm] -> H+ [cytosol] + Nitrate [cytosol] | several | - | - | -
Phosphatidate transport via ABC system (n-C12:0, periplasm) | ATP [cytosol] + H2O [cytosol] + 1,2-didodecanoyl-sn-glycerol 3-phosphate [cytosol] -> ADP [cytosol] + H+ [cytosol] + Phosphate [cytosol] + 1,2-didodecanoyl-sn-glycerol 3-phosphate [periplasm] | several | - | HMPREF1222_RS06835 [WP_016518780_1] | -
Phosphatidate transport via ABC system (n-C14:0, periplasm) | ATP [cytosol] + H2O [cytosol] + 1,2-ditetradecanoyl-sn-glycerol 3-phosphate [cytosol] -> ADP [cytosol] + H+ [cytosol] + Phosphate [cytosol] + 1,2-ditetradecanoyl-sn-glycerol 3-phosphate [periplasm] | several | - | HMPREF1222_RS06835 [WP_016518780_1] | -
Phosphatidate transport via ABC system (n-C18:1, periplasm) | ATP [cytosol] + H2O [cytosol] + 1,2-dioctadec-11-enoyl-sn-glycerol 3-phosphate [cytosol] -> ADP [cytosol] + H+ [cytosol] + Phosphate [cytosol] + 1,2-dioctadec-11-enoyl-sn-glycerol 3-phosphate [periplasm] | several | - | HMPREF1222_RS06835 [WP_016518780_1] | -
Phosphatidylethanolamine transport via ABC system (n-C12:0, periplasm) | ATP [cytosol] + H2O [cytosol] + Phosphatidylethanolamine (didodecanoyl, n-C12:0) [cytosol] -> ADP [cytosol] + H+ [cytosol] + Phosphate [cytosol] + Phosphatidylethanolamine (didodecanoyl, n-C12:0) [periplasm] | several | - | HMPREF1222_RS06835 [WP_016518780_1] or HMPREF1222_RS06940 [WP_038076959_1] | -
Phosphatidylethanolamine transport via ABC system (n-C14:0, periplasm) | ATP [cytosol] + H2O [cytosol] + Phosphatidylethanolamine (ditetradecanoyl, n-C14:0) [cytosol] -> ADP [cytosol] + H+ [cytosol] + Phosphate [cytosol] + Phosphatidylethanolamine (ditetradecanoyl, n-C14:0) [periplasm] | several | - | HMPREF1222_RS06835 [WP_016518780_1] | -
Phosphatidylethanolamine transport via ABC system (n-C14:1, periplasm) | ATP [cytosol] + H2O [cytosol] + Phosphatidylethanolamine (ditetradec-7-enoyl, n-C14:1) [cytosol] -> ADP [cytosol] + H+ [cytosol] + Phosphate [cytosol] + Phosphatidylethanolamine (ditetradec-7-enoyl, n-C14:1) [periplasm] | several | - | HMPREF1222_RS06835 [WP_016518780_1] | -
Phosphatidylethanolamine transport via ABC system (n-C16:0, periplasm) | ATP [cytosol] + H2O [cytosol] + Phosphatidylethanolamine (dihexadecanoyl, n-C16:0) [cytosol] -> ADP [cytosol] + H+ [cytosol] + Phosphate [cytosol] + Phosphatidylethanolamine (dihexadecanoyl, n-C16:0) [periplasm] | several | - | HMPREF1222_RS06835 [WP_016518780_1] or HMPREF1222_RS06940 [WP_038076959_1] | -
Phosphatidylethanolamine transport via ABC system (n-C16:1, periplasm) | ATP [cytosol] + H2O [cytosol] + Phosphatidylethanolamine (dihexadec-9enoyl, n-C16:1) [cytosol] -> ADP [cytosol] + H+ [cytosol] + Phosphate [cytosol] + Phosphatidylethanolamine (dihexadec-9enoyl, n-C16:1) [periplasm] | several | - | HMPREF1222_RS06835 [WP_016518780_1] or HMPREF1222_RS06940 [WP_038076959_1] | -
Phosphatidylethanolamine transport via ABC system (n-C18:0, periplasm) | ATP [cytosol] + H2O [cytosol] + Phosphatidylethanolamine (dioctadecanoyl, n-C18:0) [cytosol] -> ADP [cytosol] + H+ [cytosol] + Phosphate [cytosol] + Phosphatidylethanolamine (dioctadecanoyl, n-C18:0) [periplasm] | several | - | HMPREF1222_RS06835 [WP_016518780_1] or HMPREF1222_RS06940 [WP_038076959_1] | -
Phosphatidylethanolamine transport via ABC system (n-C18:1, periplasm) | ATP [cytosol] + H2O [cytosol] + Phosphatidylethanolamine (dioctadec-11-enoyl, n-C18:1) [cytosol] -> ADP [cytosol] + H+ [cytosol] + Phosphate [cytosol] + Phosphatidylethanolamine (dioctadec-11-enoyl, n-C18:1) [periplasm] | several | - | HMPREF1222_RS06835 [WP_016518780_1] or HMPREF1222_RS06940 [WP_038076959_1] | -
Phosphatidylglycerol transport via ABC system (n-C12:0, periplasm) | ATP [cytosol] + H2O [cytosol] + Phosphatidylglycerol (didodecanoyl, n-C12:0) [cytosol] -> ADP [cytosol] + H+ [cytosol] + Phosphate [cytosol] + Phosphatidylglycerol (didodecanoyl, n-C12:0) [periplasm] | several | - | HMPREF1222_RS06835 [WP_016518780_1] | -
Phosphatidylglycerol transport via ABC system (n-C14:0, periplasm) | ATP [cytosol] + H2O [cytosol] + Phosphatidylglycerol (ditetradecanoyl, n-C14:0) [cytosol] -> ADP [cytosol] + H+ [cytosol] + Phosphate [cytosol] + Phosphatidylglycerol (ditetradecanoyl, n-C14:0) [periplasm] | several | - | HMPREF1222_RS06835 [WP_016518780_1] | -
Phosphatidylglycerol transport via ABC system (n-C14:1, periplasm) | ATP [cytosol] + H2O [cytosol] + Phosphatidylglycerol (ditetradec-7-enoyl, n-C14:1) [cytosol] -> ADP [cytosol] + H+ [cytosol] + Phosphate [cytosol] + Phosphatidylglycerol (ditetradec-7-enoyl, n-C14:1) [periplasm] | several | - | HMPREF1222_RS06835 [WP_016518780_1] | -
Phosphatidylglycerol transport via ABC system (n-C16:0, periplasm) | ATP [cytosol] + H2O [cytosol] + Phosphatidylglycerol (dihexadecanoyl, n-C16:0) [cytosol] -> ADP [cytosol] + H+ [cytosol] + Phosphate [cytosol] + Phosphatidylglycerol (dihexadecanoyl, n-C16:0) [periplasm] | several | - | HMPREF1222_RS06835 [WP_016518780_1] | -
Phosphatidylglycerol transport via ABC system (n-C16:1, periplasm) | ATP [cytosol] + H2O [cytosol] + Phosphatidylglycerol (dihexadec-9-enoyl, n-C16:1) [cytosol] -> ADP [cytosol] + H+ [cytosol] + Phosphate [cytosol] + Phosphatidylglycerol (dihexadec-9-enoyl, n-C16:1) [periplasm] | several | - | HMPREF1222_RS06835 [WP_016518780_1] | -
Phosphatidylglycerol transport via ABC system (n-C18:0, periplasm) | ATP [cytosol] + H2O [cytosol] + Phosphatidylglycerol (dioctadecanoyl, n-C18:0) [cytosol] -> ADP [cytosol] + H+ [cytosol] + Phosphate [cytosol] + Phosphatidylglycerol (dioctadecanoyl, n-C18:0) [periplasm] | several | - | HMPREF1222_RS06835 [WP_016518780_1] | -
Phosphatidylglycerol transport via ABC system (n-C18:1, periplasm) | ATP [cytosol] + H2O [cytosol] + Phosphatidylglycerol (dioctadec-11-enoyl, n-C18:1) [cytosol] -> ADP [cytosol] + H+ [cytosol] + Phosphate [cytosol] + Phosphatidylglycerol (dioctadec-11-enoyl, n-C18:1) [periplasm] | several | - | HMPREF1222_RS06835 [WP_016518780_1] | -
Phosphatidylglycerophosphate transport via ABC system (n-C12:0, periplasm) | ATP [cytosol] + H2O [cytosol] + Phosphatidylglycerophosphate (didodecanoyl, n-C12:0) [cytosol] -> ADP [cytosol] + H+ [cytosol] + Phosphate [cytosol] + Phosphatidylglycerophosphate (didodecanoyl, n-C12:0) [periplasm] | several | - | HMPREF1222_RS06835 [WP_016518780_1] or HMPREF1222_RS06940 [WP_038076959_1] | -
Phosphatidylglycerophosphate transport via ABC system (n-C14:0, periplasm) | ATP [cytosol] + H2O [cytosol] + Phosphatidylglycerophosphate (ditetradecanoyl, n-C14:0) [cytosol] -> ADP [cytosol] + H+ [cytosol] + Phosphate [cytosol] + Phosphatidylglycerophosphate (ditetradecanoyl, n-C14:0) [periplasm] | several | - | HMPREF1222_RS06835 [WP_016518780_1] | -
Phosphatidylglycerophosphate transport via ABC system (n-C16:0, periplasm) | ATP [cytosol] + H2O [cytosol] + Phosphatidylglycerophosphate (dihexadecanoyl, n-C16:0) [cytosol] -> ADP [cytosol] + H+ [cytosol] + Phosphate [cytosol] + Phosphatidylglycerophosphate (dihexadecanoyl, n-C16:0) [periplasm] | several | - | HMPREF1222_RS06835 [WP_016518780_1] or HMPREF1222_RS06940 [WP_038076959_1] | -
Phosphatidylglycerophosphate transport via ABC system (n-C16:1, periplasm) | ATP [cytosol] + H2O [cytosol] + Phosphatidylglycerophosphate (dihexadec-9-enoyl, n-C16:1) [cytosol] -> ADP [cytosol] + H+ [cytosol] + Phosphate [cytosol] + Phosphatidylglycerophosphate (dihexadec-9-enoyl, n-C16:1) [periplasm] | several | - | HMPREF1222_RS06835 [WP_016518780_1] or HMPREF1222_RS06940 [WP_038076959_1] | -
Phosphatidylglycerophosphate transport via ABC system (n-C18:0, periplasm) | ATP [cytosol] + H2O [cytosol] + Phosphatidylglycerophosphate (dioctadecanoyl, n-C18:0) [cytosol] -> ADP [cytosol] + H+ [cytosol] + Phosphate [cytosol] + Phosphatidylglycerophosphate (dioctadecanoyl, n-C18:0) [periplasm] | several | - | HMPREF1222_RS06835 [WP_016518780_1] or HMPREF1222_RS06940 [WP_038076959_1] | -
Phosphatidylglycerophosphate transport via ABC system (n-C18:1, periplasm) | ATP [cytosol] + H2O [cytosol] + Phosphatidylglycerophosphate (dioctadec-11-enoyl, n-C18:1) [cytosol] -> ADP [cytosol] + H+ [cytosol] + Phosphate [cytosol] + Phosphatidylglycerophosphate (dioctadec-11-enoyl, n-C18:1) [periplasm] | several | - | HMPREF1222_RS06835 [WP_016518780_1] or HMPREF1222_RS06940 [WP_038076959_1] | -
Phosphate transport in via three Na+ symporter (periplasm) | 3 Sodium [periplasm] + Phosphate [periplasm] -> 3 Sodium [cytosol] + Phosphate [cytosol] | several | - | HMPREF1222_RS00345 [WP_016517718_1] | -
Inorganic diphosphatase (one proton translocation) (periplasm) | H2O [cytosol] + Diphosphate [cytosol] -> 2 Phosphate [cytosol] + H+ [periplasm] | several | 3.6.1.1 | HMPREF1222_RS10295 [WP_006189184_1] | -
H+/Propionate symporter (periplasm) | H+ [periplasm] + Propionate (n-C3:0) [periplasm] -> H+ [cytosol] + Propionate (n-C3:0) [cytosol] | several | - | - | -
Quinate transport (periplasm) | Quinate [periplasm] <-> Quinate [cytosol] | several | - | - | -
D-ribose transport via ABC system (periplasm) | ATP [cytosol] + H2O [cytosol] + D-Ribose [periplasm] -> ADP [cytosol] + H+ [cytosol] + Phosphate [cytosol] + D-Ribose [cytosol] | several | 3.6.3.17 | HMPREF1222_RS10265 [WP_016519343_1] | -
D-tartrate transport via proton symport (3 H) (periplasm) | 3 H+ [periplasm] + D-tartrate [periplasm] -> 3 H+ [cytosol] + D-tartrate [cytosol] | several | - | - | -
UHBZ1t LPAREN pp RPAREN | H+ [periplasm] + 4-Hydroxybenzoate [periplasm] <-> 4-Hydroxybenzoate [cytosol] + H+ [cytosol] | several | - | - | -
Uracil transport in via proton symport (periplasm) | H+ [periplasm] + Uracil [periplasm] -> H+ [cytosol] + Uracil [cytosol] | several | - | uraA [WP_016518139_1] | -
Glutathione export via ABC system (cytoplasm to periplasm) | ATP [cytosol] + Reduced glutathione [cytosol] + H2O [cytosol] -> ADP [cytosol] + H+ [cytosol] + Phosphate [cytosol] + Reduced glutathione [periplasm] | several | - | HMPREF1222_RS06835 [WP_016518780_1] | -
Reduced glutathione via ABC system (periplasm) | ATP [cytosol] + H2O [cytosol] + Reduced glutathione [periplasm] -> ADP [cytosol] + Reduced glutathione [cytosol] + H+ [cytosol] + Phosphate [cytosol] | several | - | - | -
L-threonine efflux transport via proton antiport (periplasm) | L-Threonine [cytosol] + H+ [periplasm] -> H+ [cytosol] + L-Threonine [periplasm] | several | - | - | -
L-threonine  via sodium symport (periplasm) | Sodium [periplasm] + L-Threonine [periplasm] -> Sodium [cytosol] + L-Threonine [cytosol] | several | - | HMPREF1222_RS09960 [WP_016519294_1] | -

Genes: HMPREF1222_RS08380, HMPREF1222_RS08445, HMPREF1222_RS02585, ptsP, HMPREF1222_RS08615, HMPREF1222_RS00340, HMPREF1222_RS11220, HMPREF1222_RS11225, HMPREF1222_RS11230, HMPREF1222_RS00040, HMPREF1222_RS00805, HMPREF1222_RS03455, WP_016519486.1, gltS, HMPREF1222_RS06835, HMPREF1222_RS06285, HMPREF1222_RS02775, HMPREF1222_RS02785, HMPREF1222_RS02795, HMPREF1222_RS06940, HMPREF1222_RS00345, HMPREF1222_RS10295, HMPREF1222_RS10265, HMPREF1222_RS09960, uraA

Subsystem: Transport, Inner Membrane